Model Exported from COBRA Toolbox (emilpaulitz/PCM), a genome-scale metabolic model of Arabidopsis thaliana: subsystems with one or two reactions (part 1 of 2)

MetaCyc:L-glutamate biosynthesis V
1. L-glutamate:ferredoxin oxidoreductase (transaminating) (R00021), EC 1.4.7.1
   alpha-Ketoglutarate, 2-Oxoglutarate + Glutamine + 2 H+, proton + 2 Reduced ferredoxin → 2 Glutamate + 2 Oxidized ferredoxin  (chloroplast)
   Genes: KIW84_032656 or KIW84_061046 or lcl_JAMSHJ010000003.1_prot_KAI5427318.1_3708 or lcl_JAMSHJ010000006.1_prot_KAI5394196.1_1550 or lcl_JAMSHJ010000006.1_prot_KAI5394197.1_1549 or lcl_JAMSHJ010000006.1_prot_KAI5394198.1_1551

MetaCyc:ammonia assimilation cycle II
1. L-glutamate:ferredoxin oxidoreductase (transaminating) (R00021), EC 1.4.7.1
   alpha-Ketoglutarate, 2-Oxoglutarate + Glutamine + 2 H+, proton + 2 Reduced ferredoxin → 2 Glutamate + 2 Oxidized ferredoxin  (chloroplast)
   Genes: KIW84_032656 or KIW84_061046 or lcl_JAMSHJ010000003.1_prot_KAI5427318.1_3708 or lcl_JAMSHJ010000006.1_prot_KAI5394196.1_1550 or lcl_JAMSHJ010000006.1_prot_KAI5394197.1_1549 or lcl_JAMSHJ010000006.1_prot_KAI5394198.1_1551
2. Gln synthetase (GlnS_h), EC 6.3.1.2
   Adenosine 5-triphosphate + Ammonia + Glutamate → Adenosine 5-diphosphate + Orthophosphate + Glutamine + H+, proton  (chloroplast)
   Genes: KIW84_014983 or lcl_JAMSHJ010000001.1_prot_KAI5441427.1_1103 or lcl_JAMSHJ010000001.1_prot_KAI5447344.1_7020 or lcl_JAMSHJ010000002.1_prot_KAI5434697.1_2192 or lcl_JAMSHJ010000005.1_prot_KAI5407314.1_5107 or lcl_JAMSHJ010000007.1_prot_KAI5385456.1_3052

MetaCyc:glutamate-glutamine shuttle
1. L-glutamate:ferredoxin oxidoreductase (transaminating) (R00021), EC 1.4.7.1
   alpha-Ketoglutarate, 2-Oxoglutarate + Glutamine + 2 H+, proton + 2 Reduced ferredoxin → 2 Glutamate + 2 Oxidized ferredoxin  (chloroplast)
   Genes: KIW84_032656 or KIW84_061046 or lcl_JAMSHJ010000003.1_prot_KAI5427318.1_3708 or lcl_JAMSHJ010000006.1_prot_KAI5394196.1_1550 or lcl_JAMSHJ010000006.1_prot_KAI5394197.1_1549 or lcl_JAMSHJ010000006.1_prot_KAI5394198.1_1551
2. Gln synthetase (GlnS_h), EC 6.3.1.2
   Adenosine 5-triphosphate + Ammonia + Glutamate → Adenosine 5-diphosphate + Orthophosphate + Glutamine + H+, proton  (chloroplast)
   Genes: KIW84_014983 or lcl_JAMSHJ010000001.1_prot_KAI5441427.1_1103 or lcl_JAMSHJ010000001.1_prot_KAI5447344.1_7020 or lcl_JAMSHJ010000002.1_prot_KAI5434697.1_2192 or lcl_JAMSHJ010000005.1_prot_KAI5407314.1_5107 or lcl_JAMSHJ010000007.1_prot_KAI5385456.1_3052

MetaCyc:L-glutamate biosynthesis IV
1. L-glutamate:NAD+ oxidoreductase (transaminating) (R00093), EC 1.4.1.14
   NADH + alpha-Ketoglutarate, 2-Oxoglutarate + Glutamine + H+, proton → NAD+ + 2 Glutamate  (chloroplast)
   Genes: lcl_JAMSHJ010000006.1_prot_KAI5394196.1_1550 or lcl_JAMSHJ010000006.1_prot_KAI5394197.1_1549 or lcl_JAMSHJ010000006.1_prot_KAI5394198.1_1551

MetaCyc:ammonia assimilation cycle I
1. L-glutamate:NAD+ oxidoreductase (transaminating) (R00093), EC 1.4.1.14
   NADH + alpha-Ketoglutarate, 2-Oxoglutarate + Glutamine + H+, proton → NAD+ + 2 Glutamate  (chloroplast)
   Genes: lcl_JAMSHJ010000006.1_prot_KAI5394196.1_1550 or lcl_JAMSHJ010000006.1_prot_KAI5394197.1_1549 or lcl_JAMSHJ010000006.1_prot_KAI5394198.1_1551
2. Gln synthetase (GlnS_h), EC 6.3.1.2
   Adenosine 5-triphosphate + Ammonia + Glutamate → Adenosine 5-diphosphate + Orthophosphate + Glutamine + H+, proton  (chloroplast)
   Genes: KIW84_014983 or lcl_JAMSHJ010000001.1_prot_KAI5441427.1_1103 or lcl_JAMSHJ010000001.1_prot_KAI5447344.1_7020 or lcl_JAMSHJ010000002.1_prot_KAI5434697.1_2192 or lcl_JAMSHJ010000005.1_prot_KAI5407314.1_5107 or lcl_JAMSHJ010000007.1_prot_KAI5385456.1_3052

MetaCyc:glutathione-peroxide redox reactions
1. glutathione:NADP+ oxidoreductase (R00115), EC 1.8.1.7
   NADPH + H+, proton + Glutathione disulfide → NADP+ + 2 Glutathione  (chloroplast)
   Genes: KIW84_061597
2. glutathione:hydrogen-peroxide oxidoreductase (R00274), EC 1.11.1.9
   Hydrogen peroxide + 2 Glutathione → 2 H2O, water + Glutathione disulfide  (chloroplast)
   Genes: GPX7 [At4g31870]
   Note: Imported from aragem model, gpr from Uniprot

MetaCyc:UTP and CTP de novo biosynthesis
1. ATP:UMP phosphotransferase (R00158), EC 2.7.4.14, 2.7.4.22
   Adenosine 5-triphosphate + Uridine 5-phosphate ⇌ Adenosine 5-diphosphate + Uridine diphosphate  (chloroplast)
   Genes: AT3G18680 [At3g18680]
2. ATP:UDP phosphotransferase (R00156), EC 2.7.4.6
   Adenosine 5-triphosphate + Uridine diphosphate → Adenosine 5-diphosphate + Uridine triphosphate  (chloroplast)
   Genes: KIW84_041998 or KIW84_070730

MetaCyc:ethanol degradation II
1. acetaldehyde:NAD+ oxidoreductase (R00710), EC 1.2.1.3, 1.2.1.5
   H2O, water + NAD+ + Acetaldehyde → NADH + Acetate + 2 H+, proton  (chloroplast)
   Genes: ALDH3I1 [At4g34240]
   Note: Imported from aragem model, gpr from Uniprot
2. Acetate:CoA ligase (AMP-forming) (R00235), EC 6.2.1.1
   Adenosine 5-triphosphate + CoA + Acetate → Diphosphate, Pyrophosphate + Adenosine 5-monophosphate + [FA0705] CoA 2:0 [Acetyl coenzyme A]  (chloroplast)
   Genes: lcl_JAMSHJ010000003.1_prot_KAI5427876.1_4266

MetaCyc:L-glutamine degradation I
1. L-glutamine amidohydrolase (R00256), EC 1.4.7.1, 2.6.1.85, 6.3.4.2, 6.3.5.5
   H2O, water + Glutamine → Ammonia + Glutamate  (chloroplast)
   Genes: lcl_JAMSHJ010000003.1_prot_KAI5427318.1_3708 or lcl_JAMSHJ010000006.1_prot_KAI5394196.1_1550 or lcl_JAMSHJ010000006.1_prot_KAI5394197.1_1549 or lcl_JAMSHJ010000006.1_prot_KAI5394198.1_1551

MetaCyc:L-alanine biosynthesis II
1. L-alanine:2-oxoglutarate aminotransferase (R00258), EC 2.6.1.2
   alpha-Ketoglutarate, 2-Oxoglutarate + L-Alanine ⇌ Pyruvate + Glutamate  (chloroplast)
   Genes: lcl_JAMSHJ010000002.1_prot_KAI5436809.1_4304 or lcl_JAMSHJ010000004.1_prot_KAI5422252.1_7928 or lcl_JAMSHJ010000004.1_prot_KAI5422253.1_7929

MetaCyc:L-alanine degradation II (to D-lactate)
1. L-alanine:2-oxoglutarate aminotransferase (R00258), EC 2.6.1.2
   alpha-Ketoglutarate, 2-Oxoglutarate + L-Alanine ⇌ Pyruvate + Glutamate  (chloroplast)
   Genes: lcl_JAMSHJ010000002.1_prot_KAI5436809.1_4304 or lcl_JAMSHJ010000004.1_prot_KAI5422252.1_7928 or lcl_JAMSHJ010000004.1_prot_KAI5422253.1_7929
2. L-glutamate:NAD+ oxidoreductase (deaminating) (R00243), EC 1.4.1.14, 1.4.1.2, 1.4.1.3
   H2O, water + NAD+ + Glutamate ⇌ NADH + Ammonia + alpha-Ketoglutarate, 2-Oxoglutarate + H+, proton  (chloroplast)
   Genes: GLT1 [At5g53460]
   Note: Imported from aragem model, gpr from Uniprot

MetaCyc:L-alanine degradation III
1. L-alanine:2-oxoglutarate aminotransferase (R00258), EC 2.6.1.2
   alpha-Ketoglutarate, 2-Oxoglutarate + L-Alanine ⇌ Pyruvate + Glutamate  (chloroplast)
   Genes: lcl_JAMSHJ010000002.1_prot_KAI5436809.1_4304 or lcl_JAMSHJ010000004.1_prot_KAI5422252.1_7928 or lcl_JAMSHJ010000004.1_prot_KAI5422253.1_7929

MetaCyc:superoxide radicals degradation
1. superoxide:superoxide oxidoreductase (R00275), EC 1.15.1.1
   2 H+, proton + 2 Superoxide ⇌ O2, oxygen + Hydrogen peroxide  (chloroplast)
   Genes: KIW84_053281 or KIW84_061360 or KIW84_074580
2. hydrogen-peroxide:hydrogen-peroxide oxidoreductase (R00009), EC 1.11.1.21, 1.11.1.6
   2 Hydrogen peroxide → 2 H2O, water + O2, oxygen  (chloroplast)
   Note: Imported from aragem model, gpr from Uniprot

MetaCyc:malate-oxaloacetate shuttle I
1. (S)-malate:NAD+ oxidoreductase (R00342), EC 1.1.1.37
   NAD+ + Malate ⇌ NADH + Oxaloacetate + H+, proton  (chloroplast)
   Genes: KIW84_041659 or KIW84_044187

MetaCyc:malate-oxaloacetate shuttle II
1. (S)-malate:NAD+ oxidoreductase (R00342), EC 1.1.1.37
   NAD+ + Malate ⇌ NADH + Oxaloacetate + H+, proton  (chloroplast)
   Genes: KIW84_041659 or KIW84_044187

MetaCyc:L-aspartate biosynthesis
1. L-Aspartate:2-oxoglutarate aminotransferase (R00355), EC 2.6.1.1
   alpha-Ketoglutarate, 2-Oxoglutarate + Aspartate ⇌ Glutamate + Oxaloacetate  (chloroplast)
   Genes: KIW84_060753 or KIW84_071423 or lcl_JAMSHJ010000006.1_prot_KAI5393753.1_1106 or lcl_JAMSHJ010000006.1_prot_KAI5393754.1_1107

MetaCyc:L-aspartate degradation I
1. L-Aspartate:2-oxoglutarate aminotransferase (R00355), EC 2.6.1.1
   alpha-Ketoglutarate, 2-Oxoglutarate + Aspartate ⇌ Glutamate + Oxaloacetate  (chloroplast)
   Genes: KIW84_060753 or KIW84_071423 or lcl_JAMSHJ010000006.1_prot_KAI5393753.1_1106 or lcl_JAMSHJ010000006.1_prot_KAI5393754.1_1107

MetaCyc:L-homoserine biosynthesis
1. ATP:L-aspartate 4-phosphotransferase (R00480), EC 2.7.2.4
   Adenosine 5-triphosphate + Aspartate → Adenosine 5-diphosphate + Aspartyl-4-phosphate  (chloroplast)
   Genes: KIW84_012427 or KIW84_033136 or KIW84_052947 or KIW84_071920 or lcl_JAMSHJ010000001.1_prot_KAI5443774.1_3452 or lcl_JAMSHJ010000001.1_prot_KAI5443775.1_3451 or lcl_JAMSHJ010000001.1_prot_KAI5443776.1_3450 or lcl_JAMSHJ010000003.1_prot_KAI5428010.1_4400 or lcl_JAMSHJ010000007.1_prot_KAI5385104.1_2701
2. L-Aspartate-4-semialdehyde:NADP+ oxidoreductase (phosphorylating) (R02291), EC 1.2.1.11
   NADP+ + Orthophosphate + Aspartate 4-semialdehyde ⇌ NADPH + H+, proton + Aspartyl-4-phosphate  (chloroplast)
   Genes: KIW84_070154

MetaCyc:CMP phosphorylation
1. ATP:CMP phosphotransferase (R00512), EC 2.7.4.14, 2.7.4.25
   Adenosine 5-triphosphate + Cytidine 5-monophosphate ⇌ Adenosine 5-diphosphate + CDP  (chloroplast)
   Genes: A0A699GDF5
   Note: Imported from aragem model, gpr from Uniprot
2. ATP:CDP phosphotransferase (R00570), EC 2.7.4.6
   Adenosine 5-triphosphate + CDP → Adenosine 5-diphosphate + Cytidine triphosphate  (chloroplast)
   Genes: KIW84_041998 or KIW84_070730

MetaCyc:L-cysteine biosynthesis I
1. acetyl-CoA:L-serine O-acetyltransferase (R00586), EC 2.3.1.30
   [FA0705] CoA 2:0 [Acetyl coenzyme A] + Serine → CoA + O-Acetyl-L-serine  (chloroplast)
   Genes: KIW84_045404 or KIW84_054761
2. O3-acetyl-L-serine:hydrogen-sulfide 2-amino-2-carboxyethyltransferase; (R00897), EC 2.5.1.47
   Hydrosulfide + O-Acetyl-L-serine → Acetate + Cysteine  (chloroplast)
   Genes: KIW84_032860 or KIW84_033587 or KIW84_073094 or lcl_JAMSHJ010000007.1_prot_KAI5386820.1_4416

MetaCyc:L-phenylalanine degradation III
1. L-Phenylalanine:2-oxoglutarate aminotransferase (R00694), EC 2.6.1.1, 2.6.1.9
   alpha-Ketoglutarate, 2-Oxoglutarate + Phenylalanine ⇌ Glutamate + Phenylpyruvate  (chloroplast)
   Genes: lcl_JAMSHJ010000006.1_prot_KAI5393753.1_1106 or lcl_JAMSHJ010000006.1_prot_KAI5393754.1_1107

MetaCyc:glycerol-3-phosphate shuttle
1. sn-Glycerol-3-phosphate:NAD+ 2-oxidoreductase (R00842), EC 1.1.1.8
   NADH + H+, proton + Dihydroxyacetone phosphate → NAD+ + sn-Glycerol 3-phosphate  (chloroplast)
   Genes: lcl_JAMSHJ010000001.1_prot_KAI5443342.1_3018 or lcl_JAMSHJ010000002.1_prot_KAI5435412.1_2907 or lcl_JAMSHJ010000002.1_prot_KAI5435413.1_2909 or lcl_JAMSHJ010000002.1_prot_KAI5435414.1_2910 or lcl_JAMSHJ010000002.1_prot_KAI5435415.1_2911

MetaCyc:glutathione biosynthesis
1. L-glutamate:L-cysteine gamma-ligase (ADP-forming) (R00894), EC 6.3.2.2
   Adenosine 5-triphosphate + Glutamate + Cysteine → Adenosine 5-diphosphate + Orthophosphate + gamma-L-Glutamyl-L-cysteine  (chloroplast)
   Genes: KIW84_070891 or lcl_JAMSHJ010000007.1_prot_KAI5383697.1_1293
2. gamma-L-glutamyl-L-cysteine:glycine ligase (ADP-forming) (R00497), EC 6.3.2.3
   Adenosine 5-triphosphate + Glycine + gamma-L-Glutamyl-L-cysteine → Adenosine 5-diphosphate + Orthophosphate + Glutathione + 2 H+, proton  (chloroplast)
   Genes: GSH2 [At5g27380]
   Note: Imported from aragem model, gpr from Uniprot

MetaCyc:beta-alanine biosynthesis II
1. Propanoate:CoA ligase (AMP-forming) (R00925), EC 6.2.1.1
   Adenosine 5-triphosphate + CoA + 4 H+, proton + Propanoate → Diphosphate, Pyrophosphate + Adenosine 5-monophosphate + Propanoyl-CoA  (chloroplast)
   Genes: lcl_JAMSHJ010000003.1_prot_KAI5427876.1_4266

MetaCyc:L-leucine degradation I
1. L-Leucine:2-oxoglutarate aminotransferase (R01090), EC 2.6.1.42
   alpha-Ketoglutarate, 2-Oxoglutarate + L-Leucine ⇌ Glutamate + 4-Methyl-2-oxopentanoate  (chloroplast)
   Genes: KIW84_025056

MetaCyc:mevalonate pathway I (eukaryotes and bacteria)
1. isopentenyl-diphosphate Delta3-Delta2-isomerase (R01123), EC 5.3.3.2
   [PR0101] Isopentenyl_diphosphate ⇌ Dimethylallyl_diphosphate  (chloroplast)
   Genes: KIW84_033422

MetaCyc:adenosine deoxyribonucleotides de novo biosynthesis I
1. ATP:dADP phosphotransferase (R01137), EC 2.7.4.6
   Adenosine 5-triphosphate + dADP → Adenosine 5-diphosphate + dATP  (chloroplast)
   Genes: KIW84_041998 or KIW84_070730

MetaCyc:purine deoxyribonucleosides salvage
1. ATP:dADP phosphotransferase (R01137), EC 2.7.4.6
   Adenosine 5-triphosphate + dADP → Adenosine 5-diphosphate + dATP  (chloroplast)
   Genes: KIW84_041998 or KIW84_070730
2. ATP:dGDP phosphotransferase (R01857), EC 2.7.4.6
   Adenosine 5-triphosphate + H+, proton + dGDP → Adenosine 5-diphosphate + dGTP  (chloroplast)
   Genes: NDPK3 [At4g11010] or NDPK2 [At5g63310] or AT4G23900 [At4g23900]

MetaCyc:photosynthesis light reactions I (plastocyanin)
1. Ferredoxin:NADP+ oxidoreductase (R01195), EC 1.18.1.2
   NADP+ + H+, proton + 2 Reduced ferredoxin ⇌ NADPH + 2 Oxidized ferredoxin  (chloroplast)
   Genes: FNR2 [At1g20020] and lcl_JAMSHJ010000002.1_prot_KAI5438759.1_6254

MetaCyc:L-valine degradation I
1. L-Valine:2-oxoglutarate aminotransferase (R01214), EC 2.6.1.42
   alpha-Ketoglutarate, 2-Oxoglutarate + L-Valine ⇌ Glutamate + 3-Methyl-2-oxobutanoate  (chloroplast)
   Genes: KIW84_025056

MetaCyc:L-phenylalanine biosynthesis III (cytosolic, plants)
1. prephenate hydro-lyase (decarboxylating; phenylpyruvate-forming) (R01373), EC 4.2.1.91, 4.2.1.51
   H+, proton + Prephenate ⇌ H2O, water + CO2, carbon dioxide + Phenylpyruvate  (chloroplast)
   Genes: lcl_JAMSHJ010000005.1_prot_KAI5412388.1_10181

MetaCyc:L-citrulline degradation
1. ATP:carbamate phosphotransferase (R01395), EC 6.3.5.5
   Adenosine 5-triphosphate + Carbamate ⇌ Adenosine 5-diphosphate + H+, proton + Carbamoyl phosphate  (chloroplast)
   Genes: KIW84_052040 or KIW84_057661 or lcl_JAMSHJ010000005.1_prot_KAI5413135.1_10928
2. Carbamoyl-phosphate:L-ornithine carbamoyltransferase (R01398), EC 2.1.3.3
   L-Ornithine + Carbamoyl phosphate ⇌ Orthophosphate + L-Citrulline  (chloroplast)
   Genes: KIW84_050526 or KIW84_060178

MetaCyc:UMP biosynthesis I
1. CBP synthase (CBPS_h), EC 6.3.5.5
   H2O, water + 2 Adenosine 5-triphosphate + Glutamine + Bicarbonate → 2 Adenosine 5-diphosphate + Orthophosphate + Glutamate + 2 H+, proton + Carbamoyl phosphate  (chloroplast)
   Genes: lcl_JAMSHJ010000005.1_prot_KAI5413135.1_10928 and CARA [At3g27740]
2. carbamoyl-phosphate:L-aspartate carbamoyltransferase (R01397), EC 2.1.3.2
   Aspartate + Carbamoyl phosphate → Orthophosphate + H+, proton + N-Carbamoyl-L-aspartate  (chloroplast)
   Genes: KIW84_020338 or lcl_JAMSHJ010000002.1_prot_KAI5433002.1_497 or lcl_JAMSHJ010000007.1_prot_KAI5385618.1_3213

MetaCyc:L-threonine biosynthesis
1. H-Ser kinase (HSerK_h), EC 2.7.1.39
   Adenosine 5-triphosphate + Homoserine → Adenosine 5-diphosphate + H+, proton + O-Phosphohomoserine  (chloroplast)
   Genes: KIW84_020015 or KIW84_020019
2. O-phospho-L-homoserine phosphate-lyase (adding water;L-threonine-forming) (R01466), EC 4.2.3.1
   H2O, water + O-Phosphohomoserine → Orthophosphate + L-Threonine  (chloroplast)
   Genes: KIW84_058014 or lcl_JAMSHJ010000004.1_prot_KAI5415236.1_912 or lcl_JAMSHJ010000005.1_prot_KAI5413683.1_11476

Fatty acid metabolism
1. malonyl-CoA:[acyl-carrier-protein] S-malonyltransferase (R01626), EC 2.3.1.39, 2.3.1.85, 2.3.1.86, 2.3.1.-
   [FA0705] CoA 3:1;O2 [Malonyl-Coenzyme A] + holo-[acyl-carrier-protein] ⇌ CoA + Malonyl-acyl-carrier-protein  (chloroplast)

MetaCyc:3-dehydroquinate biosynthesis I
1. Phosphoenolpyruvate:D-erythrose-4-phosphate C-(1-carboxyvinyl)transferase (phosphate hydrolysing, 2-carboxy-2-oxoethyl-forming) (R01826), EC 2.5.1.54
   H2O, water + Phosphoenolpyruvate + Erythrose 4-phosphate ⇌ Orthophosphate + 3-Deoxy-D-arabino-heptulosonate-7-phosphate  (chloroplast)
   Genes: KIW84_015708 or KIW84_022231 or lcl_JAMSHJ010000001.1_prot_KAI5448392.1_8068 or lcl_JAMSHJ010000002.1_prot_KAI5435722.1_3217
2. 2-Dehydro-3-deoxy-D-arabino-heptonate 7-phosphate phosphate-lyase (cyclyzing) (R03083), EC 4.2.3.4
   3-Deoxy-D-arabino-heptulosonate-7-phosphate → Orthophosphate + 3-Dehydroquinate  (chloroplast)
   Genes: KIW84_024457

MetaCyc:L-isoleucine degradation I
1. L-Isoleucine:2-oxoglutarate aminotransferase (R02199), EC 2.6.1.42
   alpha-Ketoglutarate, 2-Oxoglutarate + H+, proton + L-Isoleucine ⇌ Glutamate + (S)-3-Methyl-2-oxopentanoic acid  (chloroplast)
   Genes: KIW84_025056

MetaCyc:UDP-N-acetyl-D-glucosamine biosynthesis II
1. alpha-D-Glucose 6-phosphate ketol-isomerase (R02740), EC 5.3.1.9
   alpha-D-Glucose 6-phosphate ⇌ D-Fructose 6-phosphate  (chloroplast)
   Genes: KIW84_022096 or lcl_JAMSHJ010000002.1_prot_KAI5435549.1_3044

MetaCyc:sucrose degradation III (sucrose invertase)
1. alpha-D-Glucose 6-phosphate ketol-isomerase (R02740), EC 5.3.1.9
   alpha-D-Glucose 6-phosphate ⇌ D-Fructose 6-phosphate  (chloroplast)
   Genes: KIW84_022096 or lcl_JAMSHJ010000002.1_prot_KAI5435549.1_3044

MetaCyc:gallate biosynthesis
1. 3-dehydroquinate hydro-lyase (R03084), EC 4.2.1.10
   3-Dehydroquinate ⇌ H2O, water + 3-Dehydroshikimate  (chloroplast)

MetaCyc:L-proline biosynthesis I (from L-glutamate)
1. (spontaneous) (R03314)
   L-glutamic ⇌ H2O, water + H+, proton + (S)-1-pyrroline-5-carboxylate  (chloroplast)

MetaCyc:L-proline biosynthesis III (from L-ornithine)
1. (spontaneous) (R03314)
   L-glutamic ⇌ H2O, water + H+, proton + (S)-1-pyrroline-5-carboxylate  (chloroplast)
2. L-ornithine:2-oxo-acid aminotransferase (R00667), EC 2.6.1.13
   alpha-Ketoglutarate, 2-Oxoglutarate + L-Ornithine + H+, proton ⇌ Glutamate + L-glutamic  (chloroplast)
   Genes: GRMZM2G119583_T02.CDS or GRMZM2G119583_T01.CDS or GRMZM2G005973_T01.CDS
   Note: Evidence and GPR from Uniprot or BRENDA

MetaCyc:L-proline degradation I
1. (spontaneous) (R03314)
   L-glutamic ⇌ H2O, water + H+, proton + (S)-1-pyrroline-5-carboxylate  (chloroplast)

MetaCyc:beta-carotene biosynthesis
1. carotenoid beta-end group lyase (decyclizing) (R05341), EC 5.5.1.19
   Lycopene → gamma-carotene  (chloroplast)
   Genes: lcl_JAMSHJ010000003.1_prot_KAI5427271.1_3661 or lcl_JAMSHJ010000003.1_prot_KAI5427272.1_3662
2. carotenoid beta-end group lyase (decyclizing) (R03824), EC 5.5.1.19
   gamma-carotene → beta-Carotene  (chloroplast)
   Genes: lcl_JAMSHJ010000003.1_prot_KAI5427271.1_3661 or lcl_JAMSHJ010000003.1_prot_KAI5427272.1_3662

MetaCyc:violaxanthin, antheraxanthin and zeaxanthin interconversion
1. zeaxanthin,NADH:oxygen oxidoreductase (R06946), EC 1.14.15.21
   O2, oxygen + 2 H+, proton + 2 Reduced ferredoxin + Zeaxanthin → H2O, water + 2 Oxidized ferredoxin + Antheraxanthin  (chloroplast)
   Genes: KIW84_024887 or KIW84_042651
2. zeaxanthin,NADH:oxygen oxidoreductase (R06947), EC 1.14.15.21
   O2, oxygen + 2 H+, proton + 2 Reduced ferredoxin + Antheraxanthin → H2O, water + 2 Oxidized ferredoxin + Violaxanthin  (chloroplast)
   Genes: KIW84_024887 or KIW84_042651

MetaCyc:neoxanthin biosynthesis
1. violaxanthin-neoxanthin isomerase (epoxide-opening) (R06948), EC 5.3.99.9
   Violaxanthin ⇌ neoxanthin  (chloroplast)
2. rxn04758 (R06949), EC 1.14.15.24
   neoxanthin ⇌ 9'-cis-Neoxanthin  (chloroplast)
   Genes: lcl_JAMSHJ010000001.1_prot_KAI5444168.1_3844 or lcl_JAMSHJ010000006.1_prot_KAI5400370.1_7723

MetaCyc:abscisic acid biosynthesis
1. 9'-cis-Neoxanthin:9-cis-epoxycarotenoid dioxygenase (R06952), EC 1.13.11.51
   O2, oxygen + 9'-cis-Neoxanthin ⇌ Xanthoxin + C25-Allenic-apo-aldehyde  (chloroplast)
   Genes: KIW84_010104 or KIW84_072050

MetaCyc:zeaxanthin biosynthesis
1. beta-carotene,reduced ferredoxin [iron-sulfur] cluster:oxygen 3-oxidoreductase (R07558), EC 1.14.15.24
   O2, oxygen + 2 H+, proton + 2 Reduced ferredoxin + beta-Carotene → H2O, water + 2 Oxidized ferredoxin + beta-Cryptoxanthin  (chloroplast)
   Genes: lcl_JAMSHJ010000001.1_prot_KAI5444168.1_3844 or lcl_JAMSHJ010000006.1_prot_KAI5400370.1_7723
2. beta-cryptoxanthin,reduced ferredoxin [iron-sulfur] cluster:oxygen 3-oxidoreductase (R07559), EC 1.14.15.24
   O2, oxygen + 2 H+, proton + 2 Reduced ferredoxin + beta-Cryptoxanthin → H2O, water + 2 Oxidized ferredoxin + Zeaxanthin  (chloroplast)
   Genes: lcl_JAMSHJ010000001.1_prot_KAI5444168.1_3844 or lcl_JAMSHJ010000006.1_prot_KAI5400370.1_7723

MetaCyc:GDP-alpha-D-glucose biosynthesis
1. Phosphoglucomutase (PGM_h), EC 5.4.2.2
   beta-D-glucose 6-phosphate ⇌ Glucose 1-phosphate  (chloroplast)
   Genes: KIW84_065481 or lcl_JAMSHJ010000006.1_prot_KAI5400611.1_7964 or lcl_JAMSHJ010000007.1_prot_KAI5382882.1_478
2. alpha-D-glucose 1,6-phosphomutase (R08639), EC 5.4.2.2
   2 H+, proton + Glucose 1-phosphate ⇌ D-Glucose 6-phosphate  (chloroplast)
   Genes: KIW84_065481 or lcl_JAMSHJ010000006.1_prot_KAI5400611.1_7964

MetaCyc:UDP-alpha-D-glucose biosynthesis
1. Phosphoglucomutase (PGM_h), EC 5.4.2.2
   beta-D-glucose 6-phosphate ⇌ Glucose 1-phosphate  (chloroplast)
   Genes: KIW84_065481 or lcl_JAMSHJ010000006.1_prot_KAI5400611.1_7964 or lcl_JAMSHJ010000007.1_prot_KAI5382882.1_478
2. alpha-D-glucose 1,6-phosphomutase (R08639), EC 5.4.2.2
   2 H+, proton + Glucose 1-phosphate ⇌ D-Glucose 6-phosphate  (chloroplast)
   Genes: KIW84_065481 or lcl_JAMSHJ010000006.1_prot_KAI5400611.1_7964

MetaCyc:dTDP-beta-L-rhamnose biosynthesis
1. Phosphoglucomutase (PGM_h), EC 5.4.2.2
   beta-D-glucose 6-phosphate ⇌ Glucose 1-phosphate  (chloroplast)
   Genes: KIW84_065481 or lcl_JAMSHJ010000006.1_prot_KAI5400611.1_7964 or lcl_JAMSHJ010000007.1_prot_KAI5382882.1_478
2. alpha-D-glucose 1,6-phosphomutase (R08639), EC 5.4.2.2
   2 H+, proton + Glucose 1-phosphate ⇌ D-Glucose 6-phosphate  (chloroplast)
   Genes: KIW84_065481 or lcl_JAMSHJ010000006.1_prot_KAI5400611.1_7964

MetaCyc:ascorbate glutathione cycle
1. L-ascorbate peroxidase (R09540), EC 1.11.1.11
   Hydrogen peroxide + 2 Ascorbate → 2 H2O, water + 2 Monodehydroascorbate  (chloroplast)
   Genes: KIW84_052616

MetaCyc:CO2 fixation into oxaloacetate (anaplerotic)
1. carbonate hydro-lyase (carbon-dioxide-forming) (R10092), EC 4.2.1.1
   H+, proton + Bicarbonate ⇌ H2O, water + CO2, carbon dioxide  (chloroplast)
   Genes: KIW84_011466 or KIW84_015695

MetaCyc:cyanate degradation
1. carbonate hydro-lyase (carbon-dioxide-forming) (R10092), EC 4.2.1.1
   H+, proton + Bicarbonate ⇌ H2O, water + CO2, carbon dioxide  (chloroplast)
   Genes: KIW84_011466 or KIW84_015695

MetaCyc:sulfate activation for sulfonation
1. ATP sulfurylase (ATPSL_h), EC 2.7.7.4
   Adenosine 5-triphosphate + Sulfate + H+, proton → Diphosphate, Pyrophosphate + Adenosine 5-phosphosulfate  (chloroplast)
   Genes: KIW84_011642 or KIW84_065515 or lcl_JAMSHJ010000001.1_prot_KAI5442680.1_2356 or lcl_JAMSHJ010000006.1_prot_KAI5400657.1_8010
2. ATP:adenylylsulfate 3'-phosphotransferase (R00509), EC 2.7.1.25
   Adenosine 5-triphosphate + 3 H+, proton + Adenosine 5-phosphosulfate → Adenosine 5-diphosphate + 3'-Phosphoadenylyl sulfate  (chloroplast)
   Genes: APK [At2g14750] or APK4 [At5g67520] or AKN2 [At4g39940]
   Note: Imported from aragem model, gpr from Uniprot

UMP synthesis
1. CBP synthase (CBPS_h), EC 6.3.5.5
   H2O, water + 2 Adenosine 5-triphosphate + Glutamine + Bicarbonate → 2 Adenosine 5-diphosphate + Orthophosphate + Glutamate + 2 H+, proton + Carbamoyl phosphate  (chloroplast)
   Genes: lcl_JAMSHJ010000005.1_prot_KAI5413135.1_10928 and CARA [At3g27740]

MetaCyc:L-glutamine biosynthesis I
1. Gln synthetase (GlnS_h), EC 6.3.1.2
   Adenosine 5-triphosphate + Ammonia + Glutamate → Adenosine 5-diphosphate + Orthophosphate + Glutamine + H+, proton  (chloroplast)
   Genes: KIW84_014983 or lcl_JAMSHJ010000001.1_prot_KAI5441427.1_1103 or lcl_JAMSHJ010000001.1_prot_KAI5447344.1_7020 or lcl_JAMSHJ010000002.1_prot_KAI5434697.1_2192 or lcl_JAMSHJ010000005.1_prot_KAI5407314.1_5107 or lcl_JAMSHJ010000007.1_prot_KAI5385456.1_3052

glutamine synthesis
1. Gln synthetase (GlnS_h), EC 6.3.1.2
   Adenosine 5-triphosphate + Ammonia + Glutamate → Adenosine 5-diphosphate + Orthophosphate + Glutamine + H+, proton  (chloroplast)
   Genes: KIW84_014983 or lcl_JAMSHJ010000001.1_prot_KAI5441427.1_1103 or lcl_JAMSHJ010000001.1_prot_KAI5447344.1_7020 or lcl_JAMSHJ010000002.1_prot_KAI5434697.1_2192 or lcl_JAMSHJ010000005.1_prot_KAI5407314.1_5107 or lcl_JAMSHJ010000007.1_prot_KAI5385456.1_3052

THF recycling
1. For dehydrogenase (ForDH_h), EC 1.2.1.2
   NADH + CO2, carbon dioxide ⇌ NAD+ + Formate  (chloroplast)
   Genes: lcl_JAMSHJ010000001.1_prot_KAI5442419.1_2095 or lcl_JAMSHJ010000001.1_prot_KAI5442420.1_2096 or lcl_JAMSHJ010000003.1_prot_KAI5427328.1_3718 or lcl_JAMSHJ010000004.1_prot_KAI5415768.1_1444 or lcl_JAMSHJ010000007.1_prot_KAI5387805.1_5401
2. For-THF ligase (ForTHFL_h), EC 6.3.4.3
   Adenosine 5-triphosphate + Formate + 5,6,7,8-Tetrahydrofolate → Adenosine 5-diphosphate + Orthophosphate + 10-Formyltetrahydrofolate  (chloroplast)
   Genes: lcl_JAMSHJ010000006.1_prot_KAI5401989.1_9342

MetaCyc:NADP biosynthesis
1. NAD kinase (NADK_h), EC 2.7.1.23
   Adenosine 5-triphosphate + NAD+ → NADP+ + Adenosine 5-diphosphate + H+, proton  (chloroplast)
   Genes: KIW84_052577

NADP synthesis
1. NAD kinase (NADK_h), EC 2.7.1.23
   Adenosine 5-triphosphate + NAD+ → NADP+ + Adenosine 5-diphosphate + H+, proton  (chloroplast)
   Genes: KIW84_052577

MetaCyc:nitrate reduction II (assimilatory)
1. Fd-NO2 reductase (NO2R_h), EC 1.7.7.1
   8 H+, proton + Nitrite + 6 Reduced ferredoxin → 2 H2O, water + Ammonia + 6 Oxidized ferredoxin  (chloroplast)
   Genes: KIW84_073203

nitrate assimilation
1. Fd-NO2 reductase (NO2R_h), EC 1.7.7.1
   8 H+, proton + Nitrite + 6 Reduced ferredoxin → 2 H2O, water + Ammonia + 6 Oxidized ferredoxin  (chloroplast)
   Genes: KIW84_073203

pyrophosphate recycling
1. inorganic PPiase (PPiase_h), EC 3.6.1.1
   H2O, water + Diphosphate, Pyrophosphate → 2 Orthophosphate + H+, proton  (chloroplast)
   Genes: KIW84_015634 or lcl_JAMSHJ010000001.1_prot_KAI5448281.1_7957

NAD synthesis
1. Quinolinate synthase (QS_h), EC 2.5.1.72
   Dihydroxyacetone phosphate + iminoaspartate → 2 H2O, water + Orthophosphate + H+, proton + quinolinate  (chloroplast)
   Genes: KIW84_041928
2. quinolinic acid phosphoribosyltransferase (QAPRTase_h), EC 2.4.2.19
   2 H+, proton + 5-Phosphoribosyl 1-pyrophosphate + quinolinate → CO2, carbon dioxide + Diphosphate, Pyrophosphate + Nicotinic acid ribonucleotide  (chloroplast)
   Genes: KIW84_061199 or lcl_JAMSHJ010000006.1_prot_KAI5394428.1_1781

PRPP synthesis
1. R5P diphosphokinase (R5PDPK_h), EC 2.7.6.1
   Adenosine 5-triphosphate + D-Ribose 5-phosphate → Adenosine 5-monophosphate + H+, proton + 5-Phosphoribosyl 1-pyrophosphate  (chloroplast)
   Genes: KIW84_042391 or KIW84_046229 or lcl_JAMSHJ010000004.1_prot_KAI5417758.1_3434 or lcl_JAMSHJ010000004.1_prot_KAI5423159.1_8836 or lcl_JAMSHJ010000004.1_prot_KAI5423160.1_8837 or lcl_JAMSHJ010000004.1_prot_KAI5423161.1_8838 or lcl_JAMSHJ010000004.1_prot_KAI5423162.1_8835

pyruvate decarboxylation
1. Pyr dehydrogenase (PyrDH2_h), EC 1.2.4.1
   (R)-N6-lipoyl-L-lysyl-[protein] + 2-(alpha-Hydroxyethyl)thiamine diphosphate → ThPP, Thiamine pyrophosphate + (R)-N6-(S8-acetyldihydrolipoyl)-L-lysine residue  (chloroplast)
   Genes: KIW84_023396 or KIW84_030066 or KIW84_045578 or KIW84_072048 or lcl_JAMSHJ010000003.1_prot_KAI5423701.1_91 or lcl_JAMSHJ010000004.1_prot_KAI5422164.1_7840 or lcl_JAMSHJ010000007.1_prot_KAI5385300.1_2896

MetaCyc:UDP-alpha-D-galactose biosynthesis
1. UDPG epimerase (UGE_h), EC 5.1.3.2
   UDP-Glucose ⇌ UDP-alpha-D-galactose  (chloroplast)
   Genes: KIW84_025439

UDP-galactose synthesis
1. UDPG epimerase (UGE_h), EC 5.1.3.2
   UDP-Glucose ⇌ UDP-alpha-D-galactose  (chloroplast)
   Genes: KIW84_025439

lysophosphatidic acid synthesis, chloroplast
1. glycerol 3-phosphate acyltransferase (GPAT_h1), EC 2.3.1.15
   sn-Glycerol 3-phosphate [chloroplast] + [FA0706] 16:0-acp [Hexadecanoyl-[acyl-carrier-protein]] [chloroplast] → holo-[acyl-carrier-protein] [chloroplast] + [GP1005] LPA(16:0/0:0) [chloroplastMembrane]
   Genes: KIW84_024036
   Evidence: PMID 16774646
2. glycerol 3-phosphate acyltransferase (GPAT_h2), EC 2.3.1.15
   sn-Glycerol 3-phosphate [chloroplast] + [FA0706] 18:1(9Z)-acp [Oleoyl-(acyl-carrier-protein)] [chloroplast] → holo-[acyl-carrier-protein] [chloroplast] + [GP1005] LPA(18:1(9Z)/0:0), prokaryotic [chloroplastMembrane]
   Genes: KIW84_024036
   Evidence: PMID 16774646

phosphatidic acid synthesis, chloroplast
1. 1-acyl-sn-glycerol-3-phosphate acyltransferase (LPAT_h1), EC 2.3.1.n4
   [FA0706] 16:0-acp [Hexadecanoyl-[acyl-carrier-protein]] [chloroplast] + [GP1005] LPA(16:0/0:0) [chloroplastMembrane] → holo-[acyl-carrier-protein] [chloroplast] + [GP1001] PA(16:0/16:0) [chloroplastMembrane]
   Evidence: PMID 15169931
2. 1-acyl-sn-glycerol-3-phosphate acyltransferase (LPAT_h2), EC 2.3.1.n4
   [FA0706] 16:0-acp [Hexadecanoyl-[acyl-carrier-protein]] [chloroplast] + [GP1005] LPA(18:1(9Z)/0:0), prokaryotic [chloroplastMembrane] → holo-[acyl-carrier-protein] [chloroplast] + [GP1001] PA(18:1(9Z)/16:0), prokaryotic [chloroplastMembrane]
   Evidence: PMID 15169931

galactolipid synthesis, eukaryotic pathway
1. monogalactosyldiacylglycerol synthase (MGDGS_h4), EC 2.4.1.46
   UDP-alpha-D-galactose [chloroplast] + [GL0201] DG(18:2(9Z,12Z)/18:2(9Z,12Z)) [chloroplastMembrane] → Uridine diphosphate [chloroplast] + H+, proton [chloroplast] + [GL0501] MGDG(18:2(9Z,12Z)/18:2(9Z,12Z)) [chloroplastMembrane]
   Evidence: PMID 11553816
2. digalactosyldiacylglycerol synthase (DGDGS_h15), EC 2.4.1.241
   UDP-alpha-D-galactose [chloroplast] + [GL0501] MGDG(18:2(9Z,12Z)/18:2(9Z,12Z)) [chloroplastMembrane] → Uridine diphosphate [chloroplast] + H+, proton [chloroplast] + [GL0501] DGDG(18:2(9Z,12Z)/18:2(9Z,12Z)) [chloroplastMembrane]

CDP-diacylglycerol synthesis, chloroplast
1. CDP-diacylglycerol synthase (CDS_h), EC 2.7.7.41
   Cytidine triphosphate [chloroplast] + H+, proton [chloroplast] + [GP1001] PA(18:1(9Z)/16:0), prokaryotic [chloroplastMembrane] → Diphosphate, Pyrophosphate [chloroplast] + [GP1301] CDP-DG(18:1(9Z)/16:0), prokaryotic [chloroplastMembrane]

phosphatidylglycerol synthesis, chloroplast
1. phosphatidylglycerol-phosphate phosphatase (PGPP_h), EC 3.1.3.27
   H2O, water [chloroplast] + [GP0501] PGP(18:1(9Z)/16:0), prokaryotic [chloroplastMembrane] → Orthophosphate [chloroplast] + [GP0401] PG(18:1(9Z)/16:0), prokaryotic [chloroplastMembrane]

phosphatidylglycerophosphate synthesis, chloroplast
1. phosphatidylglycerol-phosphate synthase (PGPS_h), EC 2.7.8.5
   sn-Glycerol 3-phosphate [chloroplast] + [GP1301] CDP-DG(18:1(9Z)/16:0), prokaryotic [chloroplastMembrane] → Cytidine 5-monophosphate [chloroplast] + H+, proton [chloroplast] + [GP0501] PGP(18:1(9Z)/16:0), prokaryotic [chloroplastMembrane]
   Genes: KIW84_022262 or lcl_JAMSHJ010000005.1_prot_KAI5404550.1_2343 or lcl_JAMSHJ010000005.1_prot_KAI5404551.1_2344

MetaCyc:sulfoquinovosyl diacylglycerol biosynthesis
1. UDP-sulfoquinovose synthase (SQD1), EC 3.13.1.1
   UDP-Glucose + H+, proton + Sulfite → H2O, water + UDP-6-sulfoquinovose  (chloroplast)
   Genes: KIW84_032577

sulfolipid synthesis, eukaryotic pathway
1. sulfoquinovosyl transferase (SQD3), EC 2.4.1.-
   UDP-6-sulfoquinovose [chloroplast] + [GL0201] DG(16:0/18:2(9Z,12Z)), eukaryotic [chloroplastMembrane] → Uridine diphosphate [chloroplast] + H+, proton [chloroplast] + [GL0501] SQDG(16:0/18:2(9Z,12Z)), eukaryotic [chloroplastMembrane]

lipid remodeling, heat shock stress
1. heat Inducible Lipase (HIL_h1), EC 3.1.1.-
   H2O, water [chloroplast] + [GL0501] MGDG(18:3(9Z,12Z,15Z)/16:2(7Z,10Z)), prokaryotic [chloroplastMembrane] → H+, proton [chloroplast] + [FA0101] FA 18:3(9Z,12Z,15Z) [chloroplastMembrane] + [GL0401] MGMG(0:0/16:2(7Z,10Z)) [chloroplast]

MetaCyc:geranyl diphosphate biosynthesis
1. dimethylallyltranstransferase_d0 (DMAT_h), EC 2.5.1.1
   [PR0101] Isopentenyl_diphosphate + Dimethylallyl_diphosphate → Diphosphate, Pyrophosphate + Geranyl_diphosphate  (chloroplast)

MetaCyc:trans, trans-farnesyl diphosphate biosynthesis
1. dimethylallyltranstransferase_d0 (DMAT_h), EC 2.5.1.1
   [PR0101] Isopentenyl_diphosphate + Dimethylallyl_diphosphate → Diphosphate, Pyrophosphate + Geranyl_diphosphate  (chloroplast)
2. (2E,6E)-farnesyl diphosphate synthase (FPPS_h), EC 2.5.1.10
   [PR0101] Isopentenyl_diphosphate + Geranyl_diphosphate → Diphosphate, Pyrophosphate + [PR010301] trans_trans-Farnesyl_diphosphate  (chloroplast)

MetaCyc:polyisoprenoid biosynthesis
1. (2E,6E)-farnesyl diphosphate synthase (FPPS_h), EC 2.5.1.10
   [PR0101] Isopentenyl_diphosphate + Geranyl_diphosphate → Diphosphate, Pyrophosphate + [PR010301] trans_trans-Farnesyl_diphosphate  (chloroplast)

MetaCyc:geranylgeranyl diphosphate biosynthesis
1. geranylgeranyl pyrophosphate synthetase d0 (GPPS_h), EC 2.5.1.29
   [PR0101] Isopentenyl_diphosphate + [PR010301] trans_trans-Farnesyl_diphosphate ⇌ Diphosphate, Pyrophosphate + Geranylgeranyl_diphosphate  (chloroplast)
   Genes: SPS2 [At1g17050] or lcl_JAMSHJ010000001.1_prot_KAI5440441.1_117 or AT2G18620 [At2g18620] or AT3G14510 [At3g14510] or AT3G14530 [At3g14530] or GGPS3 [At3g14550] or AT3G29430 [At3g29430] or AT3G32040 [At3g32040] or GGPS1 [At4g36810] or (GGR [At4g38460] and GGPS1 [At4g36810])

MetaCyc:plaunotol biosynthesis
1. geranylgeranyl pyrophosphate synthetase d0 (GPPS_h), EC 2.5.1.29
   [PR0101] Isopentenyl_diphosphate + [PR010301] trans_trans-Farnesyl_diphosphate ⇌ Diphosphate, Pyrophosphate + Geranylgeranyl_diphosphate  (chloroplast)
   Genes: SPS2 [At1g17050] or lcl_JAMSHJ010000001.1_prot_KAI5440441.1_117 or AT2G18620 [At2g18620] or AT3G14510 [At3g14510] or AT3G14530 [At3g14530] or GGPS3 [At3g14550] or AT3G29430 [At3g29430] or AT3G32040 [At3g32040] or GGPS1 [At4g36810] or (GGR [At4g38460] and GGPS1 [At4g36810])

Redox cofactors
1. Alternative NAD(P)H-ubiquinone oxidoreductase C1 (AOX4_h), EC 1.10.3.11
   O2, oxygen + 2 Plastoquinol-9 → 2 H2O, water + 2 Plastoquinone-9  (chloroplast)

MetaCyc:alpha-carotene biosynthesis
1. carotenoid beta-end group lyase (decyclizing); 5.5.1.19 (R06962)
   delta-Carotene → alpha-Carotene  (chloroplast)
   Genes: lcl_JAMSHJ010000003.1_prot_KAI5427271.1_3661 or lcl_JAMSHJ010000003.1_prot_KAI5427272.1_3662